Pf_fromGenome_PpBiomass_gapfilled_ATPM_v6 (auz107/DS_Lab): Phenylalanine metabolism
Organism: an organism or community that the file does not name
10 reactions and 15 genes.
The model file names no subsystems; reactions are grouped by the subsystem or pathway that their identifiers have in BiGG, VMH, KEGG or MetaCyc, so a group may be only a fragment of its pathway.

1. 2-oxopent-4-enoate hydratase, EC 4.2.1.80
   H2O + Oxopent-4-enoate -> 4-Hydroxy-2-oxovalerate  (cytosol_0)
   Genes: kb|g.392.peg.2077

2. 3-hydroxycinnamate hydroxylase, EC 1.14.13.127
   O2 + H+ + 3-Coumaric acid + NADH -> 2,3-dihydroxicinnamic acid + H2O + NAD  (cytosol_0)
   Genes: kb|g.392.peg.2024 or kb|g.392.peg.3580

3. (S)-3-hydroxyacyl-CoA:NAD+ oxidoreductase, EC 1.1.1.157, 1.1.1.35
   NAD + (3S)-3-Hydroxyadipyl-CoA <-> 3-Oxoadipyl-CoA + NADH + H+  (cytosol_0)
   Genes: (kb|g.392.peg.423 or kb|g.392.peg.5337 or kb|g.392.peg.4849) and kb|g.392.peg.4849

4. 3-(2-hydroxyphenyl)propanoate,NADH2:oxygen, EC 1.14.13.4
   H+ + Melilotate + NADH + O2 -> 2,3-Dihydroxyphenylpropanoate + NAD + H2O  (cytosol_0)
   Genes: kb|g.392.peg.2024 or kb|g.392.peg.3580

5. L-Phenylalanine,tetrahydrobiopterin:oxygen oxidoreductase, EC 1.14.16.1
   Tetrahydrobiopterin + O2 + L-Phenylalanine -> L-Tyrosine + Dihydrobiopterin + H2O  (cytosol_0)
   Genes: kb|g.392.peg.3573

6. 3-(3-hydroxy-phenyl)propionate hydroxylase, EC 1.14.13.127
   H+ + Dihydro-3-coumaric acid + NADH + O2 -> 2,3-Dihydroxyphenylpropanoate + NAD + H2O  (cytosol_0)
   Genes: kb|g.392.peg.2024 or kb|g.392.peg.3580

7. Phenylacetaldehyde:NAD+ oxidoreductase, EC 1.2.1.39, 1.2.1.5
   NAD + alpha-Tolualdehyde + H2O <-> PACT + NADH + H+  (cytosol_0)
   Genes: kb|g.392.peg.2704

8. 2-phenylacetamide amidohydrolase, EC 3.5.1.4
   H2O + H+ + 2-Phenylacetamide <-> PACT + NH3  (cytosol_0)
   Genes: kb|g.392.peg.1082 or kb|g.392.peg.1413

9. L-Phenylalanine:2-oxoglutarate aminotransferase, EC 2.6.1.1, 2.6.1.5, 2.6.1.57
   2-Oxoglutarate + L-Phenylalanine <-> Phenylpyruvate + L-Glutamate  (cytosol_0)
   Genes: (kb|g.392.peg.772 and kb|g.392.peg.628) or kb|g.392.peg.4888

10. Phenylpyruvate:oxygen oxidoreductase (hydroxylating,decarboxylating), EC 1.13.11.27
   O2 + Phenylpyruvate -> CO2 + 2-Hydroxyphenylacetate  (cytosol_0)
   Genes: kb|g.392.peg.2500 or kb|g.392.peg.4537

Genes: kb|g.392.peg.2500, kb|g.392.peg.4537, kb|g.392.peg.2077, kb|g.392.peg.2024, kb|g.392.peg.3580, kb|g.392.peg.423, kb|g.392.peg.5337, kb|g.392.peg.4849, kb|g.392.peg.3573, kb|g.392.peg.2704, kb|g.392.peg.1082, kb|g.392.peg.1413, kb|g.392.peg.772, kb|g.392.peg.628, kb|g.392.peg.4888